Biosynthesis of cofactors - Coprinopsis cinerea (gray shag)
KEGG pathway cci01240
Organism: Coprinopsis cinerea (gray shag) (Eukaryotes > Fungi > Basidiomycetes > Agaricomycetes)
The steps and any description are KEGG's general ones. This genome's genes are matched to them by orthology.
Class: Pathway map

Heme biosynthesis, animals and fungi, glycine => heme (module M00868, complete in this genome)
1. Glycine => 5-Aminolevulinate. Succinyl-CoA + Glycine <=> 5-Aminolevulinate + CoA + CO2 (R00830, EC 2.3.1.37). Catalysed by 5-aminolevulinate synthase: CC1G_00058.
2. 5-Aminolevulinate => Porphobilinogen. 2 5-Aminolevulinate <=> Porphobilinogen + 2 H2O (R00036, EC 4.2.1.24). Catalysed by porphobilinogen synthase: CC1G_01960.
3. Porphobilinogen => Hydroxymethylbilane. 4 Porphobilinogen + H2O <=> Hydroxymethylbilane + 4 Ammonia (R00084, EC 2.5.1.61). Catalysed by hydroxymethylbilane synthase: CC1G_11378.
4. Hydroxymethylbilane => Uroporphyrinogen III. Hydroxymethylbilane <=> Uroporphyrinogen III + H2O (R03165, EC 4.2.1.75). Catalysed by uroporphyrinogen-III synthase: CC1G_08731.
5. Uroporphyrinogen III => Coproporphyrinogen III. Uroporphyrinogen III <=> Coproporphyrinogen III + 4 CO2 (R03197, EC 4.1.1.37). Catalysed by uroporphyrinogen decarboxylase: CC1G_01304.
6. Coproporphyrinogen III => Protoporphyrinogen IX. Coproporphyrinogen III + Oxygen <=> Protoporphyrinogen IX + 2 CO2 + 2 H2O (R03220, EC 1.3.3.3). Catalysed by coproporphyrinogen III oxidase: CC1G_08328.
7. Protoporphyrinogen IX => Protoporphyrin. Protoporphyrinogen IX + 3 Oxygen <=> Protoporphyrin + 3 Hydrogen peroxide (R03222, EC 1.3.3.4). Catalysed by protoporphyrinogen/coproporphyrinogen III oxidase: CC1G_03377.
8. Protoporphyrin => Heme. Protoporphyrin + Fe2+ <=> Heme + 2 H+ (R00310, EC 4.98.1.1). Catalysed by protoporphyrin/coproporphyrin ferrochelatase: CC1G_01900.

Ubiquinone biosynthesis, eukaryotes, 4-hydroxybenzoate + polyprenyl-PP => ubiquinone (module M00128, complete in this genome)
1. 4-Hydroxybenzoate + all-trans-Polyprenyl diphosphate => 4-Hydroxy-3-polyprenylbenzoate. all-trans-Polyprenyl diphosphate + 4-Hydroxybenzoate <=> 4-Hydroxy-3-polyprenylbenzoate + Diphosphate (R05000, EC 2.5.1.39). Catalysed by 4-hydroxybenzoate polyprenyltransferase: CC1G_07498, CC1G_11104, CC1G_11111, CC1G_14657.
2. 4-Hydroxy-3-polyprenylbenzoate => 3,4-Dihydroxy-5-polyprenylbenzoate. 4-Hydroxy-3-polyprenylbenzoate + 2 Reduced [2Fe-2S] ferredoxin + Oxygen + 2 H+ <=> 3,4-Dihydroxy-5-polyprenylbenzoate + 2 Oxidized [2Fe-2S] ferredoxin + H2O (R08770, EC 1.14.15.45). Catalysed by 4-hydroxy-3-polyprenylbenzoate 5-hydroxylase / 2-methoxy-6-polyprenylphenol 4-hydroxylase: CC1G_00949.
3. 3,4-Dihydroxy-5-polyprenylbenzoate => 3-Methoxy-4-hydroxy-5-polyprenylbenzoate. 3,4-Dihydroxy-5-polyprenylbenzoate + S-Adenosyl-L-methionine <=> 3-Methoxy-4-hydroxy-5-polyprenylbenzoate + S-Adenosyl-L-homocysteine (R08771, EC 2.1.1.114). Catalysed by polyprenyldihydroxybenzoate methyltransferase / 3-demethylubiquinol 3-O-methyltransferase: CC1G_00829.
4. 3-Methoxy-4-hydroxy-5-polyprenylbenzoate => 2-Polyprenyl-6-methoxyphenol. 3-Methoxy-4-hydroxy-5-polyprenylbenzoate <=> 2-Polyprenyl-6-methoxyphenol + CO2 (R08772, EC 4.1.1.130). Catalysed by 4-hydroxy-3-methoxy-5-polyprenylbenzoate decarboxylase: CC1G_11644.
5. 2-Polyprenyl-6-methoxyphenol => 2-Methoxy-6-all-trans-polyprenyl-1,4-benzoquinol. 2-Polyprenyl-6-methoxyphenol + 2 Reduced [2Fe-2S] ferredoxin + Oxygen + 2 H+ <=> 2-Methoxy-6-all-trans-polyprenyl-1,4-benzoquinol + 2 Oxidized [2Fe-2S] ferredoxin + H2O (R13426, EC 1.14.15.46). Catalysed by 4-hydroxy-3-polyprenylbenzoate 5-hydroxylase / 2-methoxy-6-polyprenylphenol 4-hydroxylase: CC1G_00949.
6. 2-Methoxy-6-all-trans-polyprenyl-1,4-benzoquinol => 5-Methoxy-2-methyl-3-(all-trans-polyprenyl)benzene-1,4-diol. S-Adenosyl-L-methionine + 2-Methoxy-6-all-trans-polyprenyl-1,4-benzoquinol <=> S-Adenosyl-L-homocysteine + 5-Methoxy-2-methyl-3-(all-trans-polyprenyl)benzene-1,4-diol (R09737, EC 2.1.1.201). Catalysed by 2-methoxy-6-polyprenyl-1,4-benzoquinol methylase: CC1G_03472.
7. 5-Methoxy-2-methyl-3-(all-trans-polyprenyl)benzene-1,4-diol => 2-Polyprenyl-3-methyl-6-methoxy-1,4-benzoquinone. Reaction R13456. No gene is listed for this step.
8. 2-Polyprenyl-3-methyl-6-methoxy-1,4-benzoquinone => 2-Polyprenyl-3-methyl-5-hydroxy-6-methoxy-1,4-benzoquinone. Reaction R13408. No gene is listed for this step.
9. 2-Polyprenyl-3-methyl-5-hydroxy-6-methoxy-1,4-benzoquinone => Ubiquinone. 2-Polyprenyl-3-methyl-5-hydroxy-6-methoxy-1,4-benzoquinone + S-Adenosyl-L-methionine <=> Ubiquinone + S-Adenosyl-L-homocysteine (R08781, EC 2.1.1.64). Catalysed by polyprenyldihydroxybenzoate methyltransferase / 3-demethylubiquinol 3-O-methyltransferase: CC1G_00829.

Adenine ribonucleotide biosynthesis, IMP => ADP,ATP (module M00049, complete in this genome)
1. IMP => N6-(1,2-Dicarboxyethyl)-AMP. GTP + IMP + L-Aspartate <=> GDP + Orthophosphate + N6-(1,2-Dicarboxyethyl)-AMP (R01135, EC 6.3.4.4). Catalysed by adenylosuccinate synthase: CC1G_10072.
2. N6-(1,2-Dicarboxyethyl)-AMP => AMP. N6-(1,2-Dicarboxyethyl)-AMP <=> Fumarate + AMP (R01083, EC 4.3.2.2). Catalysed by adenylosuccinate lyase: CC1G_08733.
3. AMP => ADP. ATP + AMP <=> 2 ADP (R00127, EC 2.7.4.3). Catalysed by adenylate kinase: CC1G_06132; adenylate kinase: CC1G_03643. Alternatively: Nucleoside triphosphate + AMP <=> NDP + ADP (R00333, EC 2.7.4.10). Catalysed by nucleoside-triphosphate--adenylate kinase: CC1G_04198.
4. ADP => ATP. ATP + NDP <=> ADP + Nucleoside triphosphate (R00331, EC 2.7.4.6). Catalysed by nucleoside-diphosphate kinase: CC1G_03855.

Pyrimidine ribonucleotide biosynthesis, UMP => UDP/UTP,CDP/CTP (module M00052, complete in this genome)
1. UMP <=> UDP. ATP + UMP <=> ADP + UDP (R00158, EC 2.7.4.14). Catalysed by UMP-CMP kinase: CC1G_11766.
2. UDP <=> UTP. ATP + UDP <=> ADP + UTP (R00156, EC 2.7.4.6). Catalysed by nucleoside-diphosphate kinase: CC1G_03855.
3. UTP => CTP. ATP + UTP + Ammonia <=> ADP + Orthophosphate + CTP (R00571, EC 6.3.4.2). Catalysed by CTP synthase: CC1G_05482. Alternatively: ATP + UTP + L-Glutamine + H2O <=> ADP + Orthophosphate + CTP + L-Glutamate (R00573, EC 6.3.4.2). Catalysed by CTP synthase: CC1G_05482.
4. CTP <=> CDP. ATP + CDP <=> ADP + CTP (R00570, EC 2.7.4.6). Catalysed by nucleoside-diphosphate kinase: CC1G_03855.

Coenzyme A biosynthesis, pantothenate => CoA (module M00120, complete in this genome)
1. Pantothenate => D-4'-Phosphopantothenate. ATP + Pantothenate <=> ADP + D-4'-Phosphopantothenate (R03018, EC 2.7.1.33). Catalysed by type II pantothenate kinase: CC1G_06625.
2. D-4'-Phosphopantothenate => (R)-4'-Phosphopantothenoyl-L-cysteine. ATP + D-4'-Phosphopantothenate + L-Cysteine <=> AMP + Diphosphate + (R)-4'-Phosphopantothenoyl-L-cysteine (R04230, EC 6.3.2.51). Catalysed by phosphopantothenate---cysteine ligase (ATP): CC1G_07662.
3. (R)-4'-Phosphopantothenoyl-L-cysteine => Pantetheine 4'-phosphate. (R)-4'-Phosphopantothenoyl-L-cysteine <=> Pantetheine 4'-phosphate + CO2 (R03269, EC 4.1.1.36). Catalysed by phosphopantothenoylcysteine decarboxylase: CC1G_14945.
4. Pantetheine 4'-phosphate => Dephospho-CoA. ATP + Pantetheine 4'-phosphate <=> Diphosphate + Dephospho-CoA (R03035, EC 2.7.7.3). Catalysed by pantetheine-phosphate adenylyltransferase: CC1G_01059.
5. Dephospho-CoA => CoA. ATP + Dephospho-CoA <=> ADP + CoA (R00130, EC 2.7.1.24). Catalysed by dephospho-CoA kinase: CC1G_06170.

Biotin biosynthesis, pimeloyl-ACP/CoA => biotin (module M00123, complete in this genome)
1. Pimeloyl-[acyl-carrier protein] => 8-Amino-7-oxononanoate. Pimeloyl-[acyl-carrier protein] + L-Alanine <=> 8-Amino-7-oxononanoate + Acyl-carrier protein + CO2 (R10124, EC 2.3.1.47). Catalysed by 8-amino-7-oxononanoate synthase: CC1G_08090.
2. New starting compound: Pimeloyl-CoA => 8-Amino-7-oxononanoate. Pimeloyl-CoA + L-Alanine <=> 8-Amino-7-oxononanoate + CoA + CO2 (R03210, EC 2.3.1.47). Catalysed by 8-amino-7-oxononanoate synthase: CC1G_08090.
3. 8-Amino-7-oxononanoate => 7,8-Diaminononanoate. S-Adenosyl-L-methionine + 8-Amino-7-oxononanoate <=> S-Adenosyl-4-methylthio-2-oxobutanoate + 7,8-Diaminononanoate (R03231, EC 2.6.1.62). Catalysed by bifunctional dethiobiotin synthetase / spermidine---8-amino-7-oxononanoate transaminase: CC1G_06303.
4. 7,8-Diaminononanoate => Dethiobiotin. ATP + 7,8-Diaminononanoate + CO2 <=> ADP + Orthophosphate + Dethiobiotin (R03182, EC 6.3.3.3). Catalysed by bifunctional dethiobiotin synthetase / spermidine---8-amino-7-oxononanoate transaminase: CC1G_06303.
5. Dethiobiotin => Biotin. Dethiobiotin + Sulfur donor + 2 S-Adenosyl-L-methionine + 2 e- + 2 H+ <=> Biotin + 2 L-Methionine + 2 5'-Deoxyadenosine (R01078, EC 2.8.1.6). Catalysed by biotin synthase: CC1G_04385.

C1-unit interconversion, eukaryotes (module M00141, complete in this genome)
1. Tetrahydrofolate => 5,10-Methylenetetrahydrofolate. 5,10-Methylenetetrahydrofolate + Glycine + H2O <=> Tetrahydrofolate + L-Serine (R00945, EC 2.1.2.1). Catalysed by glycine hydroxymethyltransferase: CC1G_10328.
2. 5,10-Methylenetetrahydrofolate <=> 5,10-Methenyltetrahydrofolate. 5,10-Methylenetetrahydrofolate + NADP+ <=> 5,10-Methenyltetrahydrofolate + NADPH (R01220, EC 1.5.1.5). Catalysed by methylenetetrahydrofolate dehydrogenase (NADP+) / methenyltetrahydrofolate cyclohydrolase / formyltetrahydrofolate synthetase: CC1G_13910.
3. 5,10-Methenyltetrahydrofolate <=> 10-Formyltetrahydrofolate. 5,10-Methenyltetrahydrofolate + H2O <=> 10-Formyltetrahydrofolate + H+ (R01655, EC 3.5.4.9). Catalysed by methylenetetrahydrofolate dehydrogenase (NADP+) / methenyltetrahydrofolate cyclohydrolase / formyltetrahydrofolate synthetase: CC1G_13910.
4. 10-Formyltetrahydrofolate => Tetrahydrofolate. Tetrahydrofolate + Formate + ATP <=> ADP + Orthophosphate + 10-Formyltetrahydrofolate (R00943, EC 6.3.4.3). Catalysed by methylenetetrahydrofolate dehydrogenase (NADP+) / methenyltetrahydrofolate cyclohydrolase / formyltetrahydrofolate synthetase: CC1G_13910.

Lipoic acid biosynthesis, eukaryotes, octanoyl-ACP => dihydrolipoyl-H (module M00882, complete in this genome)
1. Octanoyl-[acp] => [Glycine cleavage system H]-N6-octanoyl-L-lysine. Octanoyl-[acp] + Glycine cleavage system H <=> [Glycine cleavage system H]-N6-octanoyl-L-lysine + Acyl-carrier protein (R12428, EC 2.3.1.181). Catalysed by lipoyl(octanoyl) transferase 2: CC1G_01675.
2. [Glycine cleavage system H]-N6-octanoyl-L-lysine => Dihydrolipoylprotein. [Glycine cleavage system H]-N6-octanoyl-L-lysine + [Fe-S] cluster scaffold protein carrying a [4Fe-4S]2+ cluster + 2 S-Adenosyl-L-methionine + 2 Reduced [2Fe-2S] ferredoxin + 8 H+ <=> Dihydrolipoylprotein + [Fe-S] cluster scaffold protein + 2 Hydrogen sulfide + 4 Fe2+ + 2 L-Methionine + 2 5'-Deoxyadenosine + 2 Oxidized [2Fe-2S] ferredoxin (R12424, EC 2.8.1.8). Catalysed by lipoyl synthase: CC1G_03624.

Tetrahydrofolate biosynthesis, GTP => THF (module M00126, partly present)
1. GTP => Formamidopyrimidine nucleoside triphosphate. GTP + H2O <=> Formamidopyrimidine nucleoside triphosphate (R00428, EC 3.5.4.16). Catalysed by GTP cyclohydrolase IA: CC1G_14672.
2. Formamidopyrimidine nucleoside triphosphate => 2,5-Diaminopyrimidine nucleoside triphosphate. Formamidopyrimidine nucleoside triphosphate + H2O <=> 2,5-Diaminopyrimidine nucleoside triphosphate + Formate (R05046, EC 3.5.4.16). Catalysed by GTP cyclohydrolase IA: CC1G_14672.
3. 2,5-Diaminopyrimidine nucleoside triphosphate <=> 2,5-Diamino-6-(5'-triphosphoryl-3',4'-trihydroxy-2'-oxopentyl)-amino-4-oxopyrimidine (R05048, EC 3.5.4.16). Catalysed by GTP cyclohydrolase IA: CC1G_14672.
4. 2,5-Diamino-6-(5'-triphosphoryl-3',4'-trihydroxy-2'-oxopentyl)-amino-4-oxopyrimidine => 7,8-Dihydroneopterin 3'-triphosphate. 7,8-Dihydroneopterin 3'-triphosphate + H2O <=> 2,5-Diamino-6-(5'-triphosphoryl-3',4'-trihydroxy-2'-oxopentyl)-amino-4-oxopyrimidine (R04639, EC 3.5.4.16). Catalysed by GTP cyclohydrolase IA: CC1G_14672.
5. 7,8-Dihydroneopterin 3'-triphosphate => Dihydroneopterin phosphate. Reaction R04638. No gene is listed for this step.
6. Dihydroneopterin phosphate => 7,8-Dihydroneopterin. Reaction R04621. No gene is listed for this step.
  Alternative to steps 5-6: 7,8-Dihydroneopterin 3'-triphosphate => 7,8-Dihydroneopterin. 7,8-Dihydroneopterin 3'-triphosphate + 3 H2O <=> 7,8-Dihydroneopterin + 3 Orthophosphate (R04620, EC 3.1.3.1). Catalysed by alkaline phosphatase D: CC1G_11760.
7. 7,8-Dihydroneopterin => 6-(Hydroxymethyl)-7,8-dihydropterin. 7,8-Dihydroneopterin <=> Glycolaldehyde + 6-(Hydroxymethyl)-7,8-dihydropterin (R03504, EC 4.1.2.25). Catalysed by dihydroneopterin aldolase / 2-amino-4-hydroxy-6-hydroxymethyldihydropteridine diphosphokinase / dihydropteroate synthase: CC1G_15556.
8. 6-(Hydroxymethyl)-7,8-dihydropterin => 6-Hydroxymethyl-7,8-dihydropterin diphosphate. ATP + 6-(Hydroxymethyl)-7,8-dihydropterin <=> AMP + 6-Hydroxymethyl-7,8-dihydropterin diphosphate (R03503, EC 2.7.6.3). Catalysed by dihydroneopterin aldolase / 2-amino-4-hydroxy-6-hydroxymethyldihydropteridine diphosphokinase / dihydropteroate synthase: CC1G_15556.
9. From the product of step 7: 6-(Hydroxymethyl)-7,8-dihydropterin => Dihydropteroate. 6-(Hydroxymethyl)-7,8-dihydropterin + 4-Aminobenzoate <=> Dihydropteroate + H2O (R03066, EC 2.5.1.15). Catalysed by dihydroneopterin aldolase / 2-amino-4-hydroxy-6-hydroxymethyldihydropteridine diphosphokinase / dihydropteroate synthase: CC1G_15556.
10. From the product of step 8: 6-Hydroxymethyl-7,8-dihydropterin diphosphate => Dihydropteroate. 6-Hydroxymethyl-7,8-dihydropterin diphosphate + 4-Aminobenzoate <=> Diphosphate + Dihydropteroate (R03067, EC 2.5.1.15). Catalysed by dihydroneopterin aldolase / 2-amino-4-hydroxy-6-hydroxymethyldihydropteridine diphosphokinase / dihydropteroate synthase: CC1G_15556.
11. Dihydropteroate => Dihydrofolate. ATP + Dihydropteroate + L-Glutamate <=> ADP + Orthophosphate + Dihydrofolate (R02237, EC 6.3.2.12, 6.3.2.17). Catalysed by folylpolyglutamate synthase: CC1G_00421; dihydrofolate synthase: CC1G_04850.
12. Dihydrofolate <=> Tetrahydrofolate. Tetrahydrofolate + NAD+ <=> Dihydrofolate + NADH + H+ (R00936, EC 1.5.1.3). Catalysed by dihydrofolate reductase: CC1G_12670. Alternatively: Tetrahydrofolate + NADP+ <=> Dihydrofolate + NADPH + H+ (R00939, EC 1.5.1.3). Catalysed by dihydrofolate reductase: CC1G_12670.

NAD biosynthesis, tryptophan => quinolinate => NAD (module M00912, partly present)
1. L-Tryptophan => L-Formylkynurenine. L-Tryptophan + Oxygen <=> L-Formylkynurenine (R00678, EC 1.13.11.52). Catalysed by indoleamine 2,3-dioxygenase: CC1G_01112, CC1G_02499, CC1G_12399.
2. L-Formylkynurenine => L-Kynurenine. Reaction R01959. No gene is listed for this step.
3. L-Kynurenine => 3-Hydroxy-L-kynurenine. L-Kynurenine + Oxygen + NADPH + H+ <=> 3-Hydroxy-L-kynurenine + NADP+ + H2O (R01960, EC 1.14.13.9). Catalysed by kynurenine 3-monooxygenase: CC1G_11929.
4. 3-Hydroxy-L-kynurenine => 3-Hydroxyanthranilate. 3-Hydroxy-L-kynurenine + H2O <=> 3-Hydroxyanthranilate + L-Alanine (R02668, EC 3.7.1.3). Catalysed by kynureninase: CC1G_11928.
5. 3-Hydroxyanthranilate => 2-Amino-3-carboxymuconate semialdehyde. 3-Hydroxyanthranilate + Oxygen <=> 2-Amino-3-carboxymuconate semialdehyde (R02665, EC 1.13.11.6). Catalysed by 3-hydroxyanthranilate 3,4-dioxygenase: CC1G_06466.
6. 2-Amino-3-carboxymuconate semialdehyde => Quinolinate. Quinolinate + H2O <=> 2-Amino-3-carboxymuconate semialdehyde (R04293). Non-enzymatic.
7. Quinolinate => Nicotinate D-ribonucleotide. Nicotinate D-ribonucleotide + Diphosphate + CO2 <=> Quinolinate + 5-Phospho-alpha-D-ribose 1-diphosphate (R03348, EC 2.4.2.19). Catalysed by nicotinate-nucleotide pyrophosphorylase (carboxylating): CC1G_00160.
8. Nicotinate D-ribonucleotide => Deamino-NAD+. ATP + Nicotinate D-ribonucleotide <=> Diphosphate + Deamino-NAD+ (R03005, EC 2.7.7.1, 2.7.7.18). Catalysed by nicotinamide mononucleotide adenylyltransferase: CC1G_09352.
9. Deamino-NAD+ => NAD+. ATP + Deamino-NAD+ + L-Glutamine + H2O <=> AMP + Diphosphate + NAD+ + L-Glutamate (R00257, EC 6.3.5.1). Catalysed by NAD+ synthase (glutamine-hydrolysing): CC1G_14836.

De novo pyrimidine biosynthesis, glutamine (+ PRPP) => UMP (module M00051, partly present)
1. L-Glutamine => Carbamoyl phosphate. 2 ATP + L-Glutamine + HCO3- + H2O <=> 2 ADP + Orthophosphate + L-Glutamate + Carbamoyl phosphate (R00575, EC 6.3.5.5). Catalysed by carbamoyl-phosphate synthase large subunit: CC1G_11823; carbamoyl-phosphate synthase small subunit: CC1G_01969; carbamoyl-phosphate synthase / aspartate carbamoyltransferase: CC1G_04764.
2. Carbamoyl phosphate => N-Carbamoyl-L-aspartate. Carbamoyl phosphate + L-Aspartate <=> Orthophosphate + N-Carbamoyl-L-aspartate (R01397, EC 2.1.3.2). Catalysed by carbamoyl-phosphate synthase / aspartate carbamoyltransferase: CC1G_04764.
3. N-Carbamoyl-L-aspartate => (S)-Dihydroorotate. (S)-Dihydroorotate + H2O <=> N-Carbamoyl-L-aspartate (R01993, EC 3.5.2.3). Catalysed by dihydroorotase: CC1G_00036.
4. (S)-Dihydroorotate => Orotate. (S)-Dihydroorotate + Fumarate <=> Orotate + Succinate (R01867, EC 1.3.98.1). Catalysed by dihydroorotate dehydrogenase (fumarate): CC1G_03745. Alternatively: (S)-Dihydroorotate + Quinone <=> Orotate + Hydroquinone (R01868, EC 1.3.5.2). Catalysed by dihydroorotate dehydrogenase: CC1G_00927.
5. Orotate + 5-Phospho-alpha-D-ribose 1-diphosphate => Orotidine 5'-phosphate. Reaction R01870. No gene is listed for this step.
6. Orotidine 5'-phosphate => UMP. Orotidine 5'-phosphate <=> UMP + CO2 (R00965, EC 4.1.1.23). Catalysed by orotidine-5'-phosphate decarboxylase: CC1G_00393.

Siroheme biosynthesis, glutamyl-tRNA => siroheme (module M00846, partly present)
1. L-Glutamyl-tRNA(Glu) => (S)-4-Amino-5-oxopentanoate. Reaction R04109. No gene is listed for this step.
2. (S)-4-Amino-5-oxopentanoate => 5-Aminolevulinate. Reaction R02272. No gene is listed for this step.
3. 5-Aminolevulinate => Porphobilinogen. Reaction R00036 (CC1G_01960), as in step 2 of module M00868.
4. Porphobilinogen => Hydroxymethylbilane. Reaction R00084 (CC1G_11378), as in step 3 of module M00868.
5. Hydroxymethylbilane => Uroporphyrinogen III. Reaction R03165 (CC1G_08731), as in step 4 of module M00868.
6. Uroporphyrinogen III => Precorrin 2. 2 S-Adenosyl-L-methionine + Uroporphyrinogen III <=> 2 S-Adenosyl-L-homocysteine + Precorrin 2 (R03194, EC 2.1.1.107). Catalysed by uroporphyrin-III C-methyltransferase: CC1G_10103.
7. Precorrin 2 => Sirohydrochlorin. Precorrin 2 + NAD+ <=> Sirohydrochlorin + NADH + H+ (R03947, EC 1.3.1.76). Catalysed by precorrin-2 dehydrogenase / sirohydrochlorin ferrochelatase: CC1G_01163.
8. Sirohydrochlorin => Siroheme. Siroheme + 2 H+ <=> Fe2+ + Sirohydrochlorin (R02864, EC 4.99.1.4). Catalysed by precorrin-2 dehydrogenase / sirohydrochlorin ferrochelatase: CC1G_01163.

Heme biosynthesis, bacteria, glutamyl-tRNA => coproporphyrin III => heme (module M00926, partly present)
1. L-Glutamyl-tRNA(Glu) => (S)-4-Amino-5-oxopentanoate. Reaction R04109. No gene is listed for this step.
2. (S)-4-Amino-5-oxopentanoate => 5-Aminolevulinate. Reaction R02272. No gene is listed for this step.
3. 5-Aminolevulinate => Porphobilinogen. Reaction R00036 (CC1G_01960), as in step 2 of module M00868.
4. Porphobilinogen => Hydroxymethylbilane. Reaction R00084 (CC1G_11378), as in step 3 of module M00868.
5. Hydroxymethylbilane => Uroporphyrinogen III. Reaction R03165 (CC1G_08731), as in step 4 of module M00868.
6. Uroporphyrinogen III => Coproporphyrinogen III. Reaction R03197 (CC1G_01304), as in step 5 of module M00868.
7. Coproporphyrinogen III => Coproporphyrin III. Coproporphyrinogen III + 3 Oxygen <=> Coproporphyrin III + 3 Hydrogen peroxide (R04178, EC 1.3.3.15). Catalysed by protoporphyrinogen/coproporphyrinogen III oxidase: CC1G_03377.
8. Coproporphyrin III => Fe-coproporphyrin III. Fe-coproporphyrin III + 2 H+ <=> Coproporphyrin III + Fe2+ (R11329, EC 4.99.1.9). Catalysed by protoporphyrin/coproporphyrin ferrochelatase: CC1G_01900.
9. Fe-coproporphyrin III => Heme. Reaction R11522. No gene is listed for this step.

Riboflavin biosynthesis, fungi, GTP => riboflavin/FMN/FAD (module M00911, partly present)
1. GTP => 2,5-Diamino-6-(5-phospho-D-ribosylamino)pyrimidin-4(3H)-one. GTP + 4 H2O <=> Formate + 2,5-Diamino-6-(5-phospho-D-ribosylamino)pyrimidin-4(3H)-one + 2 Orthophosphate (R00425, EC 3.5.4.25). Catalysed by GTP cyclohydrolase II: CC1G_00191.
2. 2,5-Diamino-6-(5-phospho-D-ribosylamino)pyrimidin-4(3H)-one => 2,5-Diamino-6-(5-phospho-D-ribitylamino)pyrimidin-4(3H)-one. 2,5-Diamino-6-(5-phospho-D-ribosylamino)pyrimidin-4(3H)-one + NADH + H+ <=> 2,5-Diamino-6-(5-phospho-D-ribitylamino)pyrimidin-4(3H)-one + NAD+ (R09375, EC 1.1.1.302). Catalysed by 2,5-diamino-6-(ribosylamino)-4(3H)-pyrimidinone 5'-phosphate reductase: CC1G_01877. Alternatively: 2,5-Diamino-6-(5-phospho-D-ribosylamino)pyrimidin-4(3H)-one + NADPH + H+ <=> 2,5-Diamino-6-(5-phospho-D-ribitylamino)pyrimidin-4(3H)-one + NADP+ (R09376, EC 1.1.1.302). Catalysed by 2,5-diamino-6-(ribosylamino)-4(3H)-pyrimidinone 5'-phosphate reductase: CC1G_01877.
3. 2,5-Diamino-6-(5-phospho-D-ribitylamino)pyrimidin-4(3H)-one => 5-Amino-6-(5'-phospho-D-ribitylamino)uracil. Reaction R09377. No gene is listed for this step.
4. 5-Amino-6-(5'-phospho-D-ribitylamino)uracil => 5-Amino-6-(1-D-ribitylamino)uracil. Reaction R07280. No gene is listed for this step.
5. New starting compound: D-Ribulose 5-phosphate => L-3,4-Dihydroxybutan-2-one 4-phosphate. Reaction R07281. No gene is listed for this step.
6. 5-Amino-6-(1-D-ribitylamino)uracil + L-3,4-Dihydroxybutan-2-one 4-phosphate => 6,7-Dimethyl-8-(D-ribityl)lumazine. 5-Amino-6-(1-D-ribitylamino)uracil + L-3,4-Dihydroxybutan-2-one 4-phosphate <=> 6,7-Dimethyl-8-(D-ribityl)lumazine + 2 H2O + Orthophosphate (R04457, EC 2.5.1.78). Catalysed by 6,7-dimethyl-8-ribityllumazine synthase: CC1G_01137.
7. 6,7-Dimethyl-8-(D-ribityl)lumazine => Riboflavin. Reaction R00066. No gene is listed for this step.
8. Riboflavin => FMN. ATP + Riboflavin <=> ADP + FMN (R00549, EC 2.7.1.26). Catalysed by riboflavin kinase: CC1G_00075.
9. FMN => FAD. Reaction R00161. No gene is listed for this step.

Ascorbate biosynthesis, animals, glucose-1P => ascorbate (module M00129, partly present)
1. D-Glucose 1-phosphate => UDP-glucose. UTP + D-Glucose 1-phosphate <=> Diphosphate + UDP-glucose (R00289, EC 2.7.7.9). Catalysed by UTP--glucose-1-phosphate uridylyltransferase: CC1G_04534, CC1G_14149.
2. UDP-glucose => UDP-glucuronate. UDP-glucose + H2O + 2 NAD+ <=> UDP-glucuronate + 2 NADH + 2 H+ (R00286, EC 1.1.1.22). Catalysed by UDPglucose 6-dehydrogenase: CC1G_06970.
3. UDP-glucuronate => beta-D-Glucuronoside. Reaction R01383. No gene is listed for this step.
4. beta-D-Glucuronoside => D-Glucuronate. Reaction R01478. No gene is listed for this step.
5. D-Glucuronate => L-Gulonate. L-Gulonate + NADP+ <=> D-Glucuronate + NADPH + H+ (R01481, EC 1.1.1.2). Catalysed by alcohol dehydrogenase (NADP+): CC1G_02196.
6. L-Gulonate => L-Gulono-1,4-lactone. Reaction R02933. No gene is listed for this step.
7. L-Gulono-1,4-lactone => Ascorbate. L-Gulono-1,4-lactone + Oxygen <=> L-xylo-Hexulonolactone + Hydrogen peroxide (R03184, EC 1.1.3.8). Catalysed by L-gulonolactone oxidase: CC1G_11199. Then: Ascorbate <=> L-xylo-Hexulonolactone (R00647). Non-enzymatic. Alternatively: L-Gulono-1,4-lactone + Oxygen <=> Ascorbate + Hydrogen peroxide (R10053, EC 1.1.3.8). Catalysed by L-gulonolactone oxidase: CC1G_11199.

Pantothenate biosynthesis, valine/L-aspartate => pantothenate (module M00119, partly present)
1. L-Valine <=> 3-Methyl-2-oxobutanoic acid. L-Valine + 2-Oxoglutarate <=> 3-Methyl-2-oxobutanoic acid + L-Glutamate (R01214, EC 2.6.1.42). Catalysed by branched-chain amino acid aminotransferase: CC1G_08649, CC1G_12167.
2. 3-Methyl-2-oxobutanoic acid => 2-Dehydropantoate. 5,10-Methylenetetrahydrofolate + 3-Methyl-2-oxobutanoic acid + H2O <=> Tetrahydrofolate + 2-Dehydropantoate (R01226, EC 2.1.2.11). Catalysed by 3-methyl-2-oxobutanoate hydroxymethyltransferase: CC1G_05398, CC1G_07135.
3. 2-Dehydropantoate => (R)-Pantoate. (R)-Pantoate + NADP+ <=> 2-Dehydropantoate + NADPH + H+ (R02472, EC 1.1.1.169). Catalysed by 2-dehydropantoate 2-reductase: CC1G_01861, CC1G_09845.
4. New starting compound: L-Aspartate => beta-Alanine. Reaction R00489. No gene is listed for this step.
5. (R)-Pantoate + beta-Alanine => Pantothenate. ATP + (R)-Pantoate + beta-Alanine <=> AMP + Diphosphate + Pantothenate (R02473, EC 6.3.2.1). Catalysed by pantoate--beta-alanine ligase: CC1G_00821.

Molybdenum cofactor biosynthesis, GTP => molybdenum cofactor (module M00880, partly present)
1. GTP => (8S)-3',8-Cyclo-7,8-dihydroguanosine 5'-triphosphate. GTP + S-Adenosyl-L-methionine + Reduced acceptor <=> (8S)-3',8-Cyclo-7,8-dihydroguanosine 5'-triphosphate + 5'-Deoxyadenosine + L-Methionine + Acceptor (R09394, EC 4.1.99.22). Catalysed by GTP 3',8-cyclase: CC1G_13713.
2. (8S)-3',8-Cyclo-7,8-dihydroguanosine 5'-triphosphate => Precursor Z. Reaction R11372. No gene is listed for this step.
3. Precursor Z => Molybdopterin. Precursor Z + 2 Thiocarboxy-[sulfur-carrier protein] <=> Molybdopterin + 2 Sulfur-carrier protein (R09395, EC 2.8.1.12). Catalysed by molybdopterin synthase catalytic subunit: CC1G_13486.
4. Molybdopterin => Adenylated molybdopterin. ATP + Molybdopterin <=> Diphosphate + Adenylated molybdopterin (R09726, EC 2.7.7.75). Catalysed by gephyrin: CC1G_14712.
5. Adenylated molybdopterin => Molybdoenzyme molybdenum cofactor. Adenylated molybdopterin + Molybdate <=> Molybdoenzyme molybdenum cofactor + AMP + H2O (R09735, EC 2.10.1.1). Catalysed by gephyrin: CC1G_14712.

Glutathione biosynthesis, glutamate => glutathione (module M00118, partly present)
1. L-Glutamate => gamma-L-Glutamyl-L-cysteine. ATP + L-Glutamate + L-Cysteine <=> ADP + Orthophosphate + gamma-L-Glutamyl-L-cysteine (R00894, EC 6.3.2.2). Catalysed by glutamate---cysteine ligase catalytic subunit: CC1G_01941.
2. gamma-L-Glutamyl-L-cysteine => Glutathione. ATP + gamma-L-Glutamyl-L-cysteine + Glycine <=> ADP + Orthophosphate + Glutathione (R00497, EC 6.3.2.3). Catalysed by glutathione synthase: CC1G_04993.

Further reactions
  L-Glutamate => L-Glutamyl-tRNA(Glu). tRNA(Glu) + L-Glutamate + ATP <=> L-Glutamyl-tRNA(Glu) + Diphosphate + AMP (R05578, EC 6.1.1.17). Catalysed by glutamyl-tRNA synthetase: CC1G_01078, CC1G_02878.
  3-Ketoglutaryl-[acp] methyl ester => 3-Hydroxyglutaryl-[acp] methyl ester. 3-Ketoglutaryl-[acp] methyl ester + NADPH + H+ <=> 3-Hydroxyglutaryl-[acp] methyl ester + NADP+ (R10116, EC 1.1.1.100). Catalysed by 3-oxoacyl-[acyl-carrier protein] reductase: CC1G_12152, CC1G_13586.
  3-Ketopimeloyl-[acp] methyl ester => 3-Hydroxypimeloyl-[acp] methyl ester. 3-Ketopimeloyl-[acp] methyl ester + NADPH + H+ <=> 3-Hydroxypimeloyl-[acp] methyl ester + NADP+ (R10120, EC 1.1.1.100). Catalysed by 3-oxoacyl-[acyl-carrier protein] reductase: CC1G_12152, CC1G_13586.
  4-Amino-2-methyl-5-(phosphooxymethyl)pyrimidine => 4-Amino-5-hydroxymethyl-2-methylpyrimidine diphosphate. ATP + 4-Amino-2-methyl-5-(phosphooxymethyl)pyrimidine <=> ADP + 4-Amino-5-hydroxymethyl-2-methylpyrimidine diphosphate (R04509, EC 2.7.4.7). Catalysed by hydroxymethylpyrimidine/phosphomethylpyrimidine kinase / thiaminase: CC1G_01447.
  4-Amino-5-hydroxymethyl-2-methylpyrimidine diphosphate + 2-(2-Carboxy-4-methylthiazol-5-yl)ethyl phosphate => Thiamin monophosphate. 4-Amino-5-hydroxymethyl-2-methylpyrimidine diphosphate + 2-(2-Carboxy-4-methylthiazol-5-yl)ethyl phosphate <=> Thiamin monophosphate + Diphosphate + CO2 (R10712, EC 2.5.1.3). Catalysed by thiamine-phosphate diphosphorylase / hydroxyethylthiazole kinase: CC1G_03317.
  5-Methoxy-2-methyl-3-(all-trans-polyprenyl)benzene-1,4-diol => 3-Demethylubiquinol. 5-Methoxy-2-methyl-3-(all-trans-polyprenyl)benzene-1,4-diol + Reduced acceptor + Oxygen <=> 3-Demethylubiquinol + Acceptor + H2O (R12067, EC 1.14.99.60). Catalysed by 3-demethoxyubiquinol 3-hydroxylase: CC1G_03799.
  D-Fructose 6-phosphate => D-Mannose 6-phosphate. D-Mannose 6-phosphate <=> D-Fructose 6-phosphate (R00772, EC 5.3.1.8). Catalysed by mannose-6-phosphate isomerase: CC1G_10440.
  D-Mannose 6-phosphate <=> D-Mannose 1-phosphate (R01818, EC 5.4.2.8). Catalysed by phosphomannomutase: CC1G_05690.
  2-Oxo-3-hydroxy-4-phosphobutanoate <=> O-Phospho-4-hydroxy-L-threonine. O-Phospho-4-hydroxy-L-threonine + 2-Oxoglutarate <=> 2-Oxo-3-hydroxy-4-phosphobutanoate + L-Glutamate (R05085, EC 2.6.1.52). Catalysed by phosphoserine aminotransferase: CC1G_11497.
  Pyridoxine phosphate => Pyridoxal phosphate. Pyridoxine phosphate + Oxygen <=> Hydrogen peroxide + Pyridoxal phosphate (R00278, EC 1.4.3.5). Catalysed by pyridoxamine 5'-phosphate oxidase: CC1G_00643.
  Glycine + NAD+ => ADP-5-ethyl-4-methylthiazole-2-carboxylate. NAD+ + Glycine + [Protein]-L-cysteine <=> ADP-5-ethyl-4-methylthiazole-2-carboxylate + Nicotinamide + [Protein]-dehydroalanine + 3 H2O (R10685, EC 2.4.2.60). Catalysed by cysteine-dependent adenosine diphosphate thiazole synthase: CC1G_04976.
  3-Aminopropanal => beta-Alanine. 3-Aminopropanal + NAD+ + H2O <=> beta-Alanine + NADH + H+ (R00904, EC 1.2.1.3). Catalysed by aldehyde dehydrogenase (NAD+): CC1G_04119, CC1G_05802, CC1G_05826, CC1G_05987, CC1G_07703, CC1G_14615.
  8-Amino-7-(carboxyamino)nonanoate => Dethiobiotin. 8-Amino-7-(carboxyamino)nonanoate + ATP <=> Dethiobiotin + ADP + Orthophosphate (R12934, EC 6.3.3.3). Catalysed by bifunctional dethiobiotin synthetase / spermidine---8-amino-7-oxononanoate transaminase: CC1G_06303.
  [Lipoyl-carrier protein E2]-N6-octanoyl-L-lysine => Enzyme N6-(dihydrolipoyl)lysine. [Lipoyl-carrier protein E2]-N6-octanoyl-L-lysine + [Fe-S] cluster scaffold protein carrying a [4Fe-4S]2+ cluster + 2 S-Adenosyl-L-methionine + 2 Reduced [2Fe-2S] ferredoxin + 8 H+ <=> Enzyme N6-(dihydrolipoyl)lysine + [Fe-S] cluster scaffold protein + 2 Hydrogen sulfide + 4 Fe2+ + 2 L-Methionine + 2 5'-Deoxyadenosine + 2 Oxidized [2Fe-2S] ferredoxin (R12423, EC 2.8.1.8). Catalysed by lipoyl synthase: CC1G_03624.
  D-Ribose 5-phosphate + D-Glyceraldehyde 3-phosphate + L-Glutamine => Pyridoxal phosphate. D-Ribose 5-phosphate + D-Glyceraldehyde 3-phosphate + L-Glutamine <=> Pyridoxal phosphate + L-Glutamate + 3 H2O + Orthophosphate (R10089, EC 4.3.3.6). Catalysed by pyridoxal 5'-phosphate synthase pdxS subunit: CC1G_05118; pyridoxal 5'-phosphate synthase pdxT subunit: CC1G_06632.
  Chorismate => 4-Amino-4-deoxychorismate. Chorismate + L-Glutamine <=> 4-Amino-4-deoxychorismate + L-Glutamate (R01716, EC 2.6.1.85). Catalysed by para-aminobenzoate synthetase: CC1G_01849.
  4-Amino-4-deoxychorismate => 4-Aminobenzoate. 4-Amino-4-deoxychorismate <=> 4-Aminobenzoate + Pyruvate (R05553, EC 4.1.3.38). Catalysed by 4-amino-4-deoxychorismate lyase: CC1G_13710.
  Phylloquinone => Phylloquinol. Phylloquinone + NADH + H+ <=> Phylloquinol + NAD+ (R03816, EC 1.6.5.2). Catalysed by NAD(P)H dehydrogenase (quinone): CC1G_04039, CC1G_11359, CC1G_11360.
  Heme => Heme O. Heme + H2O + trans,trans-Farnesyl diphosphate <=> Heme O + Diphosphate (R07411, EC 2.5.1.141). Catalysed by heme o synthase: CC1G_12378.
  Heme O => Heme A. Heme O + H2O + 2 Acceptor <=> Heme A + 2 Reduced acceptor (R07412, EC 1.17.99.9). Catalysed by heme a synthase: CC1G_00134.
  GTP => 7,8-Dihydroneopterin 3'-triphosphate. GTP + H2O <=> 7,8-Dihydroneopterin 3'-triphosphate + Formate (R00424, EC 3.5.4.16). Catalysed by GTP cyclohydrolase IA: CC1G_14672.
  4-Methyl-5-(2-phosphooxyethyl)thiazole + 4-Amino-5-hydroxymethyl-2-methylpyrimidine diphosphate => Thiamin monophosphate. 4-Amino-5-hydroxymethyl-2-methylpyrimidine diphosphate + 4-Methyl-5-(2-phosphooxyethyl)thiazole <=> Diphosphate + Thiamin monophosphate (R03223, EC 2.5.1.3). Catalysed by thiamine-phosphate diphosphorylase / hydroxyethylthiazole kinase: CC1G_03317.
  Menaquinone => Menaquinol. Menaquinone + H+ + NADH <=> Menaquinol + NAD+ (R02964, EC 1.6.5.2). Catalysed by NAD(P)H dehydrogenase (quinone): CC1G_04039, CC1G_11359, CC1G_11360.
  NAD+ => NADP+. ATP + NAD+ <=> ADP + NADP+ (R00104, EC 2.7.1.23). Catalysed by NAD+ kinase: CC1G_07388.
  6-Hydroxymethyl-7,8-dihydropterin diphosphate => N-[(7,8-Dihydropterin-6-yl)methyl]-4-(beta-D-ribofuranosyl)aniline 5'-phosphate. 6-Hydroxymethyl-7,8-dihydropterin diphosphate + 4-(beta-D-Ribofuranosyl)aniline 5'-phosphate <=> N-[(7,8-Dihydropterin-6-yl)methyl]-4-(beta-D-ribofuranosyl)aniline 5'-phosphate + Diphosphate (R10339, EC 2.5.1.105). Catalysed by 7,8-dihydropterin-6-yl-methyl-4-(beta-D-ribofuranosyl)aminobenzene 5'-phosphate synthase: CC1G_15798.
  Dihydrofolate <=> Folate. Dihydrofolate + NAD+ <=> Folate + NADH + H+ (R02235, EC 1.5.1.3). Catalysed by dihydrofolate reductase: CC1G_12670.
  Folate => Tetrahydrofolate. Tetrahydrofolate + 2 NAD+ <=> Folate + 2 NADH + 2 H+ (R00937, EC 1.5.1.3). Catalysed by dihydrofolate reductase: CC1G_12670.
  Tetrahydrofolate <=> THF-L-glutamate. ATP + Tetrahydrofolate + L-Glutamate <=> ADP + Orthophosphate + THF-L-glutamate (R00942, EC 6.3.2.17). Catalysed by folylpolyglutamate synthase: CC1G_00421.
  Folate => Tetrahydrofolate. Tetrahydrofolate + 2 NADP+ <=> Folate + 2 NADPH + 2 H+ (R00940, EC 1.5.1.3). Catalysed by dihydrofolate reductase: CC1G_12670.
  Dihydrofolate <=> Folate. Dihydrofolate + NADP+ <=> Folate + NADPH + H+ (R02236, EC 1.5.1.3). Catalysed by dihydrofolate reductase: CC1G_12670.
  Thiamine => 5-(2-Hydroxyethyl)-4-methylthiazole + 4-Amino-5-hydroxymethyl-2-methylpyrimidine. Thiamine + H2O <=> 4-Amino-5-hydroxymethyl-2-methylpyrimidine + 5-(2-Hydroxyethyl)-4-methylthiazole + H+ (R02133, EC 3.5.99.2). Catalysed by hydroxymethylpyrimidine/phosphomethylpyrimidine kinase / thiaminase: CC1G_01447.
  4-Amino-5-hydroxymethyl-2-methylpyrimidine => 4-Amino-2-methyl-5-(phosphooxymethyl)pyrimidine. ATP + 4-Amino-5-hydroxymethyl-2-methylpyrimidine <=> ADP + 4-Amino-2-methyl-5-(phosphooxymethyl)pyrimidine (R03471, EC 2.7.1.49). Catalysed by hydroxymethylpyrimidine/phosphomethylpyrimidine kinase / thiaminase: CC1G_01447.
  5-(2-Hydroxyethyl)-4-methylthiazole => 4-Methyl-5-(2-phosphooxyethyl)thiazole. ATP + 5-(2-Hydroxyethyl)-4-methylthiazole <=> ADP + 4-Methyl-5-(2-phosphooxyethyl)thiazole (R04448, EC 2.7.1.50). Catalysed by thiamine-phosphate diphosphorylase / hydroxyethylthiazole kinase: CC1G_03317.
  Enzyme N6-(dihydrolipoyl)lysine <=> Enzyme N6-(lipoyl)lysine. Enzyme N6-(dihydrolipoyl)lysine + NAD+ <=> Enzyme N6-(lipoyl)lysine + NADH + H+ (R07618, EC 1.8.1.4). Catalysed by dihydrolipoyl dehydrogenase: CC1G_07310.
  Pyridoxal <=> Pyridoxal phosphate. Pyridoxal phosphate + H2O <=> Pyridoxal + Orthophosphate (R00173, EC 3.1.3.74). Catalysed by pyridoxal phosphate phosphatase PHOSPHO2: CC1G_03200.
  Pyridoxal <=> Pyridoxal phosphate. ATP + Pyridoxal <=> ADP + Pyridoxal phosphate (R00174, EC 2.7.1.35). Catalysed by pyridoxine kinase: CC1G_00750.
  L-Methionine => S-Adenosyl-L-methionine. Orthophosphate + Diphosphate + S-Adenosyl-L-methionine <=> ATP + L-Methionine + H2O (R00177, EC 2.5.1.6). Catalysed by S-adenosylmethionine synthetase: CC1G_01221, CC1G_03549.
  Nicotinate => Nicotinate D-ribonucleotide. Nicotinate D-ribonucleotide + Diphosphate + ADP + Orthophosphate <=> Nicotinate + 5-Phospho-alpha-D-ribose 1-diphosphate + ATP + H2O + H+ (R01724, EC 6.3.4.21). Catalysed by nicotinate phosphoribosyltransferase: CC1G_13504.
  Pyridoxine <=> Pyridoxine phosphate. ATP + Pyridoxine <=> ADP + Pyridoxine phosphate (R01909, EC 2.7.1.35). Catalysed by pyridoxine kinase: CC1G_00750.
  Pyridoxine <=> Pyridoxine phosphate. Pyridoxine + Orthophosphate <=> Pyridoxine phosphate + H2O (R01911, EC 3.1.3.74). Catalysed by pyridoxal phosphate phosphatase PHOSPHO2: CC1G_03200.
  L-Cysteine => [Enzyme]-S-sulfanylcysteine. [Enzyme]-cysteine + L-Cysteine <=> [Enzyme]-S-sulfanylcysteine + L-Alanine (R07460, EC 2.8.1.7). Catalysed by cysteine desulfurase: CC1G_01108.
  Octanoic acid => [Lipoyl-carrier protein E2]-N6-octanoyl-L-lysine. ATP + Octanoic acid + Lipoyl-carrier protein E2 <=> [Lipoyl-carrier protein E2]-N6-octanoyl-L-lysine + AMP + Diphosphate (R12429, EC 6.3.1.20). Catalysed by lipoate---protein ligase: CC1G_08866.
  7,8-Dihydrobiopterin => Tetrahydrobiopterin. Tetrahydrobiopterin + NADP+ <=> 7,8-Dihydrobiopterin + NADPH + H+ (R11765, EC 1.5.1.3). Catalysed by dihydrofolate reductase: CC1G_12670.
  THF-polyglutamate <=> THF-polyglutamate. ATP + THF-polyglutamate(n) + L-Glutamate <=> ADP + Orthophosphate + THF-polyglutamate(n+1) (R04241, EC 6.3.2.17). Catalysed by folylpolyglutamate synthase: CC1G_00421.

Modules complete in this genome
  Ubiquinone biosynthesis, eukaryotes, 4-hydroxybenzoate + polyprenyl-PP => ubiquinone (M00128)
  Adenine ribonucleotide biosynthesis, IMP => ADP,ATP (M00049)
  Pyrimidine ribonucleotide biosynthesis, UMP => UDP/UTP,CDP/CTP (M00052)
  C1-unit interconversion, eukaryotes (M00141)
  Coenzyme A biosynthesis, pantothenate => CoA (M00120)
  Biotin biosynthesis, pimeloyl-ACP/CoA => biotin (M00123)
  Heme biosynthesis, animals and fungi, glycine => heme (M00868)
  Lipoic acid biosynthesis, eukaryotes, octanoyl-ACP => dihydrolipoyl-H (M00882)
  Pyridoxal phosphate biosynthesis, R5P + glyceraldehyde-3P + glutamine => pyridoxal-P (M00916)
